A KEGG organism pathway
Organism: Brachybacterium sp. P6-10-X1 (Prokaryotes > Bacteria > Actinomycetota > Brachybacterium)
Projected from a reference pathway through KEGG orthologs, so not all of it need apply to this organism.
Only part of this genome's gene assignments is listed here.

[Genes]
- BH708_15645: homocysteine methyltransferase [K00544; EC 2.1.1.5]
- BH708_06905: glycine hydroxymethyltransferase [K00600; EC 2.1.2.1]
- BH708_01010: 5-formyltetrahydrofolate cyclo-ligase [K01934; EC 6.3.3.2]

Name of this pathway: Folate transport and metabolism - Brachybacterium sp. P6-10-X1
KEGG pathway brx04981
Class: Organismal Systems > Digestive system
